A KEGG organism pathway
Organism: Brachyspira hyodysenteriae WA1 (Prokaryotes > Bacteria > Spirochaetota > Brachyspira)
Genes are placed on KEGG's reference pathway by orthology. The organism may not use every step.
Only part of this genome's gene assignments is listed here.

Reaction sequence 1:
(1) 5-(2-Hydroxyethyl)-4-methylthiazole => 4-Methyl-5-(2-phosphooxyethyl)thiazole. ATP + 5-(2-Hydroxyethyl)-4-methylthiazole <=> ADP + 4-Methyl-5-(2-phosphooxyethyl)thiazole (R04448, EC 2.7.1.50). Catalysed by hydroxyethylthiazole kinase: thiM (BHWA1_00131).
(2) New starting compound: 4-Amino-5-hydroxymethyl-2-methylpyrimidine => 4-Amino-2-methyl-5-(phosphooxymethyl)pyrimidine. ATP + 4-Amino-5-hydroxymethyl-2-methylpyrimidine <=> ADP + 4-Amino-2-methyl-5-(phosphooxymethyl)pyrimidine (R03471, EC 2.7.1.49). Catalysed by hydroxymethylpyrimidine/phosphomethylpyrimidine kinase: thiD (BHWA1_01268).
(3) 4-Amino-2-methyl-5-(phosphooxymethyl)pyrimidine => 4-Amino-5-hydroxymethyl-2-methylpyrimidine diphosphate. ATP + 4-Amino-2-methyl-5-(phosphooxymethyl)pyrimidine <=> ADP + 4-Amino-5-hydroxymethyl-2-methylpyrimidine diphosphate (R04509, EC 2.7.4.7). Catalysed by hydroxymethylpyrimidine/phosphomethylpyrimidine kinase: thiD.
(4) 4-Amino-5-hydroxymethyl-2-methylpyrimidine diphosphate + 4-Methyl-5-(2-phosphooxyethyl)thiazole => Thiamin monophosphate. 4-Amino-5-hydroxymethyl-2-methylpyrimidine diphosphate + 4-Methyl-5-(2-phosphooxyethyl)thiazole <=> Diphosphate + Thiamin monophosphate (R03223, EC 2.5.1.3). Catalysed by thiamine-phosphate pyrophosphorylase: thiE (BHWA1_01513).

Reaction sequence 2 (genes listed for only part of it):
(1) Glycine + NAD+ => ADP-5-ethyl-4-methylthiazole-2-carboxylate. Reaction R12026.
(2) ADP-5-ethyl-4-methylthiazole-2-carboxylate => 2-(2-Carboxy-4-methylthiazol-5-yl)ethyl phosphate. Reaction R10711.
(3) New starting compound: Aminoimidazole ribotide => 4-Amino-2-methyl-5-(phosphooxymethyl)pyrimidine. Reaction R03472.
(4) 4-Amino-2-methyl-5-(phosphooxymethyl)pyrimidine => 4-Amino-5-hydroxymethyl-2-methylpyrimidine diphosphate. Reaction R04509 (thiD), as in step 3 of reaction sequence 1.
(5) 4-Amino-5-hydroxymethyl-2-methylpyrimidine diphosphate + 2-(2-Carboxy-4-methylthiazol-5-yl)ethyl phosphate => Thiamin monophosphate. 4-Amino-5-hydroxymethyl-2-methylpyrimidine diphosphate + 2-(2-Carboxy-4-methylthiazol-5-yl)ethyl phosphate <=> Thiamin monophosphate + Diphosphate + CO2 (R10712, EC 2.5.1.3). Catalysed by thiamine-phosphate pyrophosphorylase: thiE.
(6) Thiamin monophosphate => Thiamin diphosphate. ATP + Thiamin monophosphate <=> ADP + Thiamin diphosphate (R00617, EC 2.7.4.16). Catalysed by thiamine-monophosphate kinase: BHWA1_01673.

Further reactions:
* L-Tyrosine => Iminoglycine. L-Tyrosine + S-Adenosyl-L-methionine + Reduced acceptor <=> Iminoglycine + 4-Cresol + 5'-Deoxyadenosine + L-Methionine + Acceptor (R10246, EC 4.1.99.19). Catalysed by 2-iminoacetate synthase: thiH (BHWA1_00054).
* Thiamin monophosphate => Thiamine. Thiamin monophosphate + H2O <=> Thiamine + Orthophosphate (R02135, EC 3.1.3.1, 3.1.3.100). Catalysed by alkaline phosphatase: phoB (BHWA1_01267); ribosome biogenesis GTPase / thiamine phosphate phosphatase: BHWA1_01064.
* Thiamin diphosphate => Thiamin monophosphate. Thiamin diphosphate + H2O <=> Thiamin monophosphate + Orthophosphate (R00615, EC 3.6.1.-). Catalysed by ribosome biogenesis GTPase / thiamine phosphate phosphatase: BHWA1_01064.
* Thiamin diphosphate => Thiamin triphosphate. Thiamin diphosphate + ADP <=> Thiamin triphosphate + AMP (R11319, EC 2.7.4.3). Catalysed by adenylate kinase: adk (BHWA1_00949).
* Thiamine => 4-Amino-5-hydroxymethyl-2-methylpyrimidine + 5-(2-Hydroxyethyl)-4-methylthiazole. Thiamine + H2O <=> 4-Amino-5-hydroxymethyl-2-methylpyrimidine + 5-(2-Hydroxyethyl)-4-methylthiazole + H+ (R02133, EC 3.5.99.2). Catalysed by thiaminase (transcriptional activator TenA): tenA (BHWA1_02511).
* 4-Amino-5-aminomethyl-2-methylpyrimidine => 4-Amino-5-hydroxymethyl-2-methylpyrimidine. 4-Amino-5-aminomethyl-2-methylpyrimidine + H2O <=> 4-Amino-5-hydroxymethyl-2-methylpyrimidine + Ammonia (R09993, EC 3.5.99.2). Catalysed by thiaminase (transcriptional activator TenA): tenA.
* D-Glyceraldehyde 3-phosphate + Pyruvate => 1-Deoxy-D-xylulose 5-phosphate. Pyruvate + D-Glyceraldehyde 3-phosphate <=> 1-Deoxy-D-xylulose 5-phosphate + CO2 (R05636, EC 2.2.1.7). Catalysed by 1-deoxy-D-xylulose-5-phosphate synthase: dxs (BHWA1_00047).
* [Enzyme]-cysteine + L-Cysteine => [Enzyme]-S-sulfanylcysteine. [Enzyme]-cysteine + L-Cysteine <=> [Enzyme]-S-sulfanylcysteine + L-Alanine (R07460, EC 2.8.1.7). Catalysed by cysteine desulfurase: nifS (BHWA1_00812).

The pathway described above: Thiamine metabolism - Brachyspira hyodysenteriae WA1
KEGG pathway bhy00730
Class: Metabolism > Metabolism of cofactors and vitamins

Modules complete in this genome:
* Thiamine salvage pathway, HMP/HET => TMP (M00899)
